Tryptophan metabolism in Kluyveromyces marxianus
Subsystem of The Consensus Genome-Scale Metabolic Model of Kluyveromyces marxianus (LabFisUFV/KmarxianusEthanol), a genome-scale metabolic model of Kluyveromyces marxianus. It holds 9 reactions and 7 genes.

1. 3-Hydroxy-L-kynurenine:2-oxoglutarate aminotransferase (r_0805), EC 2.6.1.7
   2-oxoglutarate + 3-hydroxy-L-kynurenine => 4-(2-amino-3-hydroxyphenyl)-2,4-dioxobutanoate + L-glutamate  (cytoplasm)
   Genes: BNA3 [KLMA_50067]

2. L-Kynurenine:2-oxoglutarate aminotransferase (r_0808), EC 2.6.1.7
   2-oxoglutarate + H+ + L-kynurenine <=> 4-(2-aminophenyl)-2,4-dioxobutanoate + L-glutamate  (cytoplasm)
   Genes: BNA3 [KLMA_50067]

3. L-Tryptophan:2-oxoglutarate aminotransferase (r_0810), EC 2.6.1.27
   2-oxoglutarate + L-tryptophan <=> indole-3-pyruvate + L-glutamate  (cytoplasm)
   Genes: ARO8 [KLMA_20259] or ARO8 [KLMA_50151]

4. 3-Hydroxy-L-kynurenine:2-oxoglutarate aminotransferase (r_0806), EC 2.6.1.7
   2-oxoglutarate + 3-hydroxy-L-kynurenine => 4-(2-amino-3-hydroxyphenyl)-2,4-dioxobutanoate + L-glutamate  (mitochondrion)
   Genes: BNA3 [KLMA_50067]

5. L-Kynurenine:2-oxoglutarate aminotransferase (r_0809), EC 2.6.1.7
   2-oxoglutarate + H+ + L-kynurenine <=> 4-(2-aminophenyl)-2,4-dioxobutanoate + L-glutamate  (mitochondrion)
   Genes: BNA3 [KLMA_50067]

6. Indole-3-acetamide amidohydrolase (r_0807), EC 3.5.1.4
   (indol-3-yl)acetamide + H2O => ammonium + indole-3-acetate  (cytoplasm)
   Genes: KLMA_50328 or amdS [KLMA_20827] or amdS [KLMA_20834] or amdS [KLMA_80318]

7. L-Tryptophan -tRNA(Trp) ligase (AMP-forming) (r_0811), EC 6.1.1.2
   ATP + L-tryptophan + tRNA(Trp), cytoplasmic => AMP + diphosphate + Trp-tRNA(Trp)  (cytoplasm)
   Genes: MSW1 [KLMA_10692] or WRS1 [KLMA_50269]

8. substrate,reduced-flaboprotein:oxygen oxidoreductase (RH-hydroxylating or -epoxidizing) (r_0812), EC 1.14.14.1
   melatonin + oxygen + reduced flavoprotein => 6-hydroxymelatonin + H2O + oxidized flavoprotein  (cytoplasm)
   Genes: DIT2 [KLMA_10298]

9. substrate,reduced-flaboprotein:oxygen oxidoreductase (RH-hydroxylating or -epoxidizing) (r_0813), EC 1.14.14.1
   melatonin + oxygen + reduced flavoprotein => 6-hydroxymelatonin + H2O + oxidized flavoprotein  (endoplasmic Reticulum)
   Genes: DIT2 [KLMA_10298]